267671.5 (emmamglass/PATHGENN): Lipopolysaccharide biosynthesis
Organism: Leptospira interrogans serovar Copenhageni str. Fiocruz L1-130
16 reactions and 23 genes.
The model file names no subsystems; reactions are grouped by the subsystem or pathway that their identifiers have in BiGG, VMH, KEGG or MetaCyc, so a group may be only a fragment of its pathway.
The model names genes by KEGG entries, such as lyj:FKV23_08795. These are probably homologs, not this organism's own genes.

- KDO + CTP → CMP-KDO + PPi + H+ in the cytosol. CTP:3-deoxy-D-manno-octulosonate cytidylyltransferase (EC 2.7.7.38), encoded by lyj:FKV23_08795 or lic:LIC_12157 or lil:LA_3573.
- KDO-lipid IV(A) + CMP-KDO ⇌ kdo2-lipid iva + CMP + H+ in the cytosol. Cmp-3-Deoxy-D-Manno-Oct-2-Ulosonate:(Kdo)-Lipid Iva 3-Deoxy-D-Manno-Oct-2-Ulosonate Transferase (EC 2.4.99.13), encoded by lil:LA_1477 or abg:Asbog_01676 or hhl:Halha_2401.
- Dodecanoyl-ACP + kdo2-lipid iva ⇌ Lauroyl-KDO2-lipid IV(A) + ACP in the cytosol. LAUROYLACYLTRAN-RXN (EC 2.3.1.-, 2.3.1.241), encoded by lic:LIC_13222.
- UDP-2,3-bis(3-hydroxytetradecanoyl)glucosamine + ACP ⇌ UDP-3-O-(beta-hydroxymyristoyl)-D-glucosamine + HMA in the cytosol. (3R)-3-Hydroxymyristoyl-[Acyl-Carrier Protein]:Udp-3-O-[(3R)-3-Hydroxymyristoyl]-Alpha-D-Glucosamine N-Acetyltransferase (EC 2.3.1.191), encoded by lil:LA_0512 or lic:LIC_13469.
- UDP-3-O-(beta-hydroxymyristoyl)-N-acetylglucosamine + H2O ⇌ Acetate + UDP-3-O-(beta-hydroxymyristoyl)-D-glucosamine in the cytosol. LpxC deacetylase (EC 3.5.1.108), encoded by brm:Bmur_0931 or lic:LIC_11633.
- UDP-N-acetylglucosamine + H+ + HMA ⇌ UDP-3-O-(beta-hydroxymyristoyl)-N-acetylglucosamine + ACP in the cytosol. (R)-3-Hydroxytetradecanoly-[Acyl-Carrier-Protein]:Udp-N-Acetyl-Glucosamine 3-O-(3-Hydroxytetradecanoyl)Transferase (EC 2.3.1.129), encoded by lil:LA_3949.
- Lipid IV(A) + CMP-KDO ⇌ KDO-lipid IV(A) + CMP + H+ in the cytosol. Cmp-3-Deoxy-D-Manno-Oct-2-Ulosonate:Lipid Iva 3-Deoxy-D-Manno-Oct-2-Ulosonate Transferase (EC 2.4.99.12), encoded by lil:LA_1477 or abg:Asbog_01676 or hhl:Halha_2401.
- H2O + Phosphoenolpyruvate + D-Arabinose5-phosphate → 3-Deoxy-D-manno-octulosonate8-phosphate + Phosphate in the cytosol. 2-Dehydro-3-deoxy-D-octonate-8-phosphate (EC 2.5.1.55, 4.1.2.16), encoded by lil:LA_2408.
- Sedoheptulose7-phosphate ⇌ D-Glycero-D-manno-heptose7-phosphate in the cytosol. sedoheptulose 7-phosphate isomerase (EC 5.3.1.28), encoded by lil:LA_2092 or lil:LA_1579.
- ATP + D-Glycero-D-manno-heptose7-phosphate ⇌ D-Glycero-D-manno-heptose1-7-bisphosphate + ADP + H+ in the cytosol. D-glycero-D-manno-heptose 7-phosphate kinase (EC 2.7.1.167), encoded by lis:LIL_11658 or synk:KR100_01405.
- Sedoheptulose7-phosphate ⇌ (5R)-5-[(1R)-1-hydroxy-2-(phosphonatooxy)ethyl]-alpha-D-lyxopyranose in the cytosol. D-glycero-alpha-D-manno-heptose 7-phosphate aldose-ketose-isomerase (EC 5.3.1.28), encoded by lil:LA_2092 or lil:LA_1579.
- UDP-2,3-bis(3-hydroxytetradecanoyl)glucosamine + H2O → Lipid X + 2 H+ + UMP in the cytosol. Udp-2,3-Diacylglucosamine Pyrophosphatase (EC 3.6.1.54), encoded by ant:Arnit_0892.
- UDP-2,3-bis(3-hydroxytetradecanoyl)glucosamine + Lipid X ⇌ Lipid A disaccharide + UDP in the cytosol. Udp-2,3-Bis(3-Hydroxytetradecanoyl)Glucosamine:2,3-Bis-(3-Hydroxytetradecanoyl)-Alpha-D-Glucosaminyl-1-Phosphate 2,3-Bis(3-Hydroxytetradecanoyl)-Glucosaminyltransferase (EC 2.4.1.182), encoded by lic:LIC_12579 or hmc:HYPMC_2860.
- Lipid A disaccharide + ATP ⇌ ADP + H+ + Lipid IV(A) in the cytosol. Lipid-A 4'-Kinase (EC 2.7.1.130), encoded by lic:LIC_10531 or paeu:BN889_03330.
- D-Glycero-D-manno-heptose1-phosphate + ATP → PPi + ADP-D-glycero-D-manno-heptose in the cytosol. D-glycero-D-manno-hepose 1-phosphate adenyltransferase (EC 2.7.7.70), encoded by lis:LIL_11658 or synk:KR100_01405.
- ADP-D-glycero-D-manno-heptose ⇌ ADP-L-glycero-D-manno-heptose in the cytosol. ADP-D-glycero-D-manno-heptose 6-epimerase (EC 5.1.3.20), encoded by lil:LA_2326.

Genes: brm:Bmur_0931, lic:LIC_11633, lyj:FKV23_08795, lic:LIC_12157, lil:LA_3573, lil:LA_1477, abg:Asbog_01676, hhl:Halha_2401, lic:LIC_10531, paeu:BN889_03330, lil:LA_2408, lil:LA_2326, lil:LA_2092, lil:LA_1579, ant:Arnit_0892, lis:LIL_11658, synk:KR100_01405, lic:LIC_12579, hmc:HYPMC_2860, lil:LA_0512, lic:LIC_13469, lic:LIC_13222, lil:LA_3949